657316.3 (emmamglass/Bacterial_Pathogens_GENRE_Database): Pyrimidine metabolism
Organism: Megamonas hypermegale ART12/1
64 reactions and 85 genes.
The model file names no subsystems; reactions are grouped by the subsystem or pathway that their identifiers have in BiGG, VMH, KEGG or MetaCyc, so a group may be only a fragment of its pathway.
Gene identifiers with a prefix, such as loki:Lokiarch_40350, appear to be sequence matches in KEGG and can belong to other species.

1. 5-Methylcytosine aminohydrolase (rxn01025_c), EC 3.5.4.1
   5-Methylcytosine + H2O + H+ <=> Thymine + NH3  (cytosol)
   Genes: loki:Lokiarch_40350

2. Thymidine:Phosphate Deoxy-Alpha-D-Ribosyltransferase (rxn01146_c), EC 2.4.2.2, 2.4.2.4
   Phosphate + Thymidine <=> deoxyribose-1-phosphate + Thymine  (cytosol)
   Genes: mfun:GXM21_02805 or mhg:MHY_18420

3. deoxyuridine:orthophosphate 2-deoxy-D-ribosyltransferase (rxn01799_c), EC 2.4.2.1, 2.4.2.23, 2.4.2.3
   Deoxyuridine + Phosphate <=> Uracil + deoxyribose-1-phosphate  (cytosol)
   Genes: mhg:MHY_28570 or apv:Apar_0977 or mfun:GXM21_02805 or mhg:MHY_18420

4. UMP diphosphorylase (rxn29942_c), EC 2.4.2.9
   Uracil + PRPP => PPi + H+ + UMP  (cytosol)
   Genes: mfun:GXM21_09335 or mhg:MHY_07040

5. Ump Kinase (rxn32095_c), EC 2.7.4.14, 2.7.4.22, 2.7.4.4
   ATP + H+ + UMP <=> ADP + UDP  (cytosol)
   Genes: cle:Clole_1142 or mfun:GXM21_04180 or coo:CCU_26590 or ere:EUBREC_1730 or anr:Ana3638_08375 or lua:D4A81_05400 or bpb:bpr_I1473 or mhg:MHY_23780 or bhan:CGC63_07145 or mfun:GXM21_09040 or mhg:MHY_14720

6. Rxnqt-4150 (rxn31059_c), EC 3.1.3.5
   H2O + UMP => Uridine + Phosphate  (cytosol)
   Genes: mhg:MHY_18610 or bana:BARAN1_0251 or mhg:MHY_23110 or mfun:GXM21_02735

7. Uridine:Phosphate Alpha-D-Ribosyltransferase (rxn01366_c), EC 2.4.2.2, 2.4.2.3
   Phosphate + Uridine <=> Uracil + Ribose 1-phosphate  (cytosol)
   Genes: mfun:GXM21_02805 or mhg:MHY_18420

8. Cytidine:orthophosphate alpha-D-ribosyltransferase (rxn01648_c), EC 2.4.2.2
   Cytosine + Ribose 1-phosphate => Phosphate + Cytidine  (cytosol)
   Genes: mfun:GXM21_02805 or mhg:MHY_18420

9. dCTP:cytidine 5'-phosphotransferase (rxn01705_c), EC 2.7.1.48
   dCTP + Cytidine <=> CMP + H+ + dCDP  (cytosol)
   Genes: mfun:GXM21_06685

10. Cytidylate Kinase (rxn28376_c), EC 2.7.4.14, 2.7.4.25
   dCMP + ATP + H+ <=> dCDP + ADP  (cytosol)
   Genes: cle:Clole_1142 or coo:CCU_26590 or ere:EUBREC_1730 or anr:Ana3638_08375 or lua:D4A81_05400 or bpb:bpr_I1473 or mhg:MHY_23780 or bhan:CGC63_07145 or mfun:GXM21_09040

11. Dcdp Phosphotransferase (rxn32308_c), EC 2.7.4.6
   ATP + dCDP <=> ADP + dCTP  (cytosol)
   Genes: mfun:GXM21_03645

12. dCTP:uridine 5'-phosphotransferase (rxn01674_c), EC 2.7.1.48
   Uridine + dCTP <=> H+ + UMP + dCDP  (cytosol)
   Genes: mfun:GXM21_06685

13. ITP:uridine 5'-phosphotransferase (rxn00715_c), EC 2.7.1.48
   ITP + Uridine <=> H+ + IDP + UMP  (cytosol)
   Genes: mfun:GXM21_06685

14. ITP:cytidine 5'-phosphotransferase (rxn00707_c), EC 2.7.1.48
   ITP + Cytidine <=> CMP + H+ + IDP  (cytosol)
   Genes: mfun:GXM21_06685

15. dUTP:uridine 5'-phosphotransferase (rxn01679_c), EC 2.7.1.48
   Uridine + dUTP <=> H+ + UMP + dUDP  (cytosol)
   Genes: mfun:GXM21_06685

16. dGTP:uridine 5'-phosphotransferase (rxn01370_c), EC 2.7.1.48
   dGTP + Uridine <=> H+ + UMP + dGDP  (cytosol)
   Genes: mfun:GXM21_06685

17. GTP:uridine 5'-phosphotransferase (rxn38833_c), EC 2.7.1.48
   GTP + Uridine <=> GDP + H+ + UMP  (cytosol)
   Genes: mfun:GXM21_06685

18. UTP:uridine 5'-phosphotransferase (rxn00712_c), EC 2.7.1.48
   UTP + Uridine <=> UDP + H+ + UMP  (cytosol)
   Genes: mfun:GXM21_06685

19. dTTP:uridine 5'-phosphotransferase (rxn01516_c), EC 2.7.1.48
   Uridine + TTP <=> H+ + UMP + dTDP  (cytosol)
   Genes: mfun:GXM21_06685

20. ATP:uridine 5'-phosphotransferase (rxn38831_c), EC 2.7.1.48
   ATP + Uridine <=> ADP + H+ + UMP  (cytosol)
   Genes: mfun:GXM21_06685

21. dATP:uridine 5'-phosphotransferase (rxn01129_c), EC 2.7.1.48
   dATP + Uridine <=> H+ + UMP + dADP  (cytosol)
   Genes: mfun:GXM21_06685

22. dATP:cytidine 5'-phosphotransferase (rxn01128_c), EC 2.7.1.48
   dATP + Cytidine <=> CMP + H+ + dADP  (cytosol)
   Genes: mfun:GXM21_06685

23. Dtdp Phosphotransferase (rxn32898_c), EC 2.7.4.6
   dTDP + ATP <=> ADP + TTP  (cytosol)
   Genes: mfun:GXM21_03645

24. dTTP:cytidine 5'-phosphotransferase (rxn01515_c), EC 2.7.1.48
   TTP + Cytidine <=> CMP + H+ + dTDP  (cytosol)
   Genes: mfun:GXM21_06685

25. Thymidylate Kinase (rxn33672_c), EC 2.7.4.12, 2.7.4.13, 2.7.4.9
   ATP + H+ + dTMP <=> ADP + dTDP  (cytosol)
   Genes: mhg:MHY_18980

26. dGTP:cytidine 5'-phosphotransferase (rxn01510_c), EC 2.7.1.48
   dGTP + Cytidine <=> CMP + H+ + dGDP  (cytosol)
   Genes: mfun:GXM21_06685

27. Dudp Phosphotransferase (rxn33340_c), EC 2.7.4.6
   dUDP + ATP <=> ADP + dUTP  (cytosol)
   Genes: mfun:GXM21_03645

28. Dutp Pyrophosphatase (rxn32257_c), EC 3.6.1.19, 3.6.1.23
   dUTP + H2O => PPi + 2 H+ + dUMP  (cytosol)
   Genes: mfun:GXM21_08505 or cst:CLOST_0588 or mhg:MHY_23000 or ntr:B0W44_04475

29. 5'-Nucleotidase (Dump) (rxn29956_c), EC 3.1.3.5
   dUMP + H2O => Phosphate + Deoxyuridine  (cytosol)
   Genes: mhg:MHY_18610 or bana:BARAN1_0251 or mhg:MHY_23110 or mfun:GXM21_02735

30. 5,10-Methylenetetrahydrofolate,Nadph:Dump C-Methyltransferase (rxn04464_c), EC 2.1.1.148
   5-10-Methylenetetrahydrofolate + dUMP + FADH2 <=> FAD + Tetrahydrofolate + dTMP  (cytosol)
   Genes: mhg:MHY_11790 or mfun:GXM21_05425

31. 5'-nucleotidase (dTMP) (rxn29955_c), EC 3.1.3.35, 3.1.3.5
   dTMP + H2O => Thymidine + Phosphate  (cytosol)
   Genes: mhg:MHY_18610 or bana:BARAN1_0251 or mhg:MHY_23110 or mfun:GXM21_02735

32. ATP:dUMP phosphotransferase (rxn30447_c), EC 2.7.4.4, 2.7.4.9
   ATP + H+ + dUMP <=> ADP + dUDP  (cytosol)
   Genes: mhg:MHY_18980

33. 2'-Deoxyuridine 5'-diphosphate:oxidized-thioredoxin (rxn30431_c), EC 1.17.4.1
   UDP + trdrd <=> H2O + dUDP + trdox  (cytosol)
   Genes: acf:AciM339_0086

34. dUTP:cytidine 5'-phosphotransferase (rxn01706_c), EC 2.7.1.48
   dUTP + Cytidine <=> CMP + H+ + dUDP  (cytosol)
   Genes: mfun:GXM21_06685

35. Thioredoxin Reductase (Nadph) (rxn32758_c), EC 1.6.4.5, 1.8.1.9
   NADPH + H+ + trdox <=> NADP + trdrd  (cytosol)
   Genes: mche:BB28_13670 or mfun:GXM21_05430

36. 2'-Deoxycytidine diphosphate:oxidized-thioredoxin 2'-oxidoreductase (rxn30430_c), EC 1.17.4.1
   CDP + trdrd <=> H2O + dCDP + trdox  (cytosol)
   Genes: acf:AciM339_0086

37. Dcmp Aminohydrolase (rxn31917_c), EC 3.5.4.12
   H2O + H+ + dCMP <=> NH3 + dUMP  (cytosol)
   Genes: mfun:GXM21_09635

38. UTP:cytidine 5'-phosphotransferase (rxn00368_c), EC 2.7.1.48
   UTP + Cytidine <=> UDP + CMP + H+  (cytosol)
   Genes: mfun:GXM21_06685

39. ATP:cytidine 5'-phosphotransferase (rxn00365_c), EC 2.7.1.-, 2.7.1.213, 2.7.1.48
   ATP + Cytidine <=> ADP + CMP + H+  (cytosol)
   Genes: mfun:GXM21_06685

40. GTP:cytidine 5'-phosphotransferase (rxn00369_c), EC 2.7.1.-, 2.7.1.48
   GTP + Cytidine <=> GDP + CMP + H+  (cytosol)
   Genes: mfun:GXM21_06685

41. Cytosine aminohydrolase (rxn00717_c), EC 3.5.4.1
   Cytosine + H2O + H+ => Uracil + NH3  (cytosol)
   Genes: loki:Lokiarch_40350

42. Udpglucose Pyrophosphohydrolase (rxn29978_c), EC 3.6.1.45, 3.6.1.8, 3.6.1.9
   H2O + UDP-glucose => Glucose-1-phosphate + 2 H+ + UMP  (cytosol)
   Genes: smeg:C770_GR4Chr1486

43. Deoxycytidine Triphosphate:Dna Deoxynucleotidyltransferase (Dna-Directed) (rxn05818_c), EC 2.7.7.7
   PPi => dCTP  (cytosol)
   Genes: mhg:MHY_07360 or rgn:RGna_12450 or cau:Caur_1621 or mfun:GXM21_01660 or mfun:GXM21_02640 or dav:DESACE_03905 or mfun:GXM21_09885 or mesp:C1M53_11155 or mhg:MHY_19350 or mfun:GXM21_08765 or mfun:GXM21_10215 or mfun:GXM21_06585 or tkr:C7K43_00145 or mhg:MHY_05960 or mhg:MHY_18960 or kbs:EPA93_43445 or pyg:AWM70_05160 or mhg:MHY_08750 or mhg:MHY_21200 or mfun:GXM21_09785 or nah:F5544_08025 or tna:CTN_1900 or dau:Daud_0562 or gen:GM3709_1375

44. Deoxythymidine Triphosphate:Dna Deoxynucleotidyltransferase (Dna-Directed) (rxn05819_c), EC 2.7.7.7
   PPi => TTP  (cytosol)
   Genes: mhg:MHY_07360 or rgn:RGna_12450 or cau:Caur_1621 or mfun:GXM21_01660 or mfun:GXM21_02640 or dav:DESACE_03905 or mfun:GXM21_09885 or mesp:C1M53_11155 or mhg:MHY_19350 or mfun:GXM21_08765 or mfun:GXM21_10215 or mfun:GXM21_06585 or tkr:C7K43_00145 or mhg:MHY_05960 or mhg:MHY_18960 or kbs:EPA93_43445 or pyg:AWM70_05160 or mhg:MHY_08750 or mhg:MHY_21200 or mfun:GXM21_09785 or nah:F5544_08025 or tna:CTN_1900 or dau:Daud_0562 or gen:GM3709_1375

45. CARBPSYN-RXN (rxn38060_c), EC 6.3.5.5
   H2CO3 + H2O + 2 ATP + L-Glutamine => Carbamoylphosphate + 2 ADP + Phosphate + L-Glutamate + 2 H+  (cytosol)
   Genes: ccha:ELD05_04985 or haxi:HAALTHF_04080n or mhg:MHY_07250 or mfun:GXM21_09730 or mhg:MHY_07260

46. ASPCARBTRANS-RXN (rxn35448_c), EC 2.1.3.2
   L-Aspartate + Carbamoylphosphate => N-Carbamoyl-L-aspartate + Phosphate + H+  (cytosol)
   Genes: mhg:MHY_07290

47. Dihydroorotase (rxn35449_c), EC 3.5.2.3
   H+ + N-Carbamoyl-L-aspartate <=> H2O + S-Dihydroorotate  (cytosol)
   Genes: mhg:MHY_07280

48. (S)-Dihydroorotate:Nad+ Oxidoreductase (rxn01361_c), EC 1.3.1.14, 1.3.3.2
   S-Dihydroorotate + NAD <=> Orotate + NADH + H+  (cytosol)
   Genes: tsu:Tresu_2513 or mhg:MHY_15910 or mfun:GXM21_03790 or lgr:LCGT_1337

49. OPRT (rxn38243_c), EC 2.4.2.10
   PPi + H+ + Orotidylic acid <=> PRPP + Orotate  (cytosol)
   Genes: mhg:MHY_07220

50. Cytidylate Kinase (rxn27766_c), EC 2.7.4.14, 2.7.4.25
   ATP + CMP + H+ <=> CDP + ADP  (cytosol)
   Genes: cle:Clole_1142 or coo:CCU_26590 or ere:EUBREC_1730 or anr:Ana3638_08375 or lua:D4A81_05400 or bpb:bpr_I1473 or mhg:MHY_23780 or bhan:CGC63_07145 or mfun:GXM21_09040

51. ATP:CDP phosphotransferase (rxn32981_c), EC 2.7.4.6
   ATP + CDP <=> ADP + CTP  (cytosol)
   Genes: mfun:GXM21_03645

52. Ctp Diphosphohydrolase (Diphosphate-Forming) (rxn00367_c), EC 3.6.1.-, 3.6.1.65, 3.6.1.8
   CTP + H2O => CMP + PPi + 2 H+  (cytosol)
   Genes: smeg:C770_GR4Chr1486

53. UTP:RNA uridylyltransferase (rxn05848_c), EC 2.7.7.48, 2.7.7.52, 2.7.7.6
   PPi => UTP  (cytosol)
   Genes: mfun:GXM21_02605 or mhg:MHY_18290 or mhg:MHY_20210 or mhg:MHY_19160 or coo:CCU_27490 or mhg:MHY_10450 or mfun:GXM21_02120

54. Uridine triphosphate pyrophosphohydrolase (rxn00463_c), EC 3.6.1.19, 3.6.1.8
   UTP + H2O => UMP + PPi + 2 H+  (cytosol)
   Genes: smeg:C770_GR4Chr1486

55. CTP synthase (rxn33242_c), EC 6.3.4.2
   H2O + ATP + L-Glutamine + UTP => ADP + Phosphate + L-Glutamate + CTP + 2 H+  (cytosol)
   Genes: mhg:MHY_18280 or hhm:BN341_18130

56. Utp:Ammonia Ligase (Adp-Forming) (rxn32058_c), EC 6.3.4.2
   ATP + NH3 + UTP => ADP + Phosphate + CTP + 2 H+  (cytosol)
   Genes: mhg:MHY_18280 or hhm:BN341_18130

57. ATP:UDP phosphotransferase (rxn33550_c), EC 2.7.4.6
   ATP + UDP <=> ADP + UTP  (cytosol)
   Genes: mfun:GXM21_03645

58. Ctp:Rna Cytidylyltransferase (Dna-Directed) (rxn05847_c), EC 2.7.7.48, 2.7.7.6
   PPi => CTP  (cytosol)
   Genes: mfun:GXM21_02605 or mhg:MHY_18290 or mhg:MHY_20210 or mhg:MHY_19160 or coo:CCU_27490 or mhg:MHY_10450 or mfun:GXM21_02120

59. Polyribonucleotide:Phosphate Uridylyltransferase (rxn05843_c), EC 2.7.7.8
   Phosphate => UDP  (cytosol)
   Genes: idi:CWC33_01055 or mfun:GXM21_11600 or mhg:MHY_03750

60. Polyribonucleotide:Phosphate Cytidylyltransferase (rxn05845_c), EC 2.7.7.8
   Phosphate => CDP  (cytosol)
   Genes: idi:CWC33_01055 or mfun:GXM21_11600 or mhg:MHY_03750

61. 5'-Nucleotidase (Dcmp) (rxn29952_c), EC 3.1.3.-, 3.1.3.5
   H2O + dCMP => Deoxycytidine + Phosphate  (cytosol)
   Genes: mhg:MHY_18610 or bana:BARAN1_0251 or mhg:MHY_23110 or mfun:GXM21_02735

62. Cytidine-5'-Monophosphate Phosphohydrolase (rxn32982_c), EC 3.1.3.5, 3.1.3.91
   H2O + CMP => Cytidine + Phosphate  (cytosol)
   Genes: mhg:MHY_18610 or bana:BARAN1_0251 or mhg:MHY_23110 or mfun:GXM21_02735

63. ODCase (rxn38244_c), EC 4.1.1.23
   Orotidylic acid + H+ => CO2 + UMP  (cytosol)
   Genes: mfun:GXM21_09720

64. Atp:2'-Deoxy-5-Hydroxymethylcytidine-5'-Diphosphate Phosphotransferase (rxn00107_c), EC 2.7.4.6
   2'-Deoxy-5-hydroxymethylcytidine-5'-diphosphate + ATP <=> 2'-Deoxy-5-hydroxymethylcytidine-5'-triphosphate + ADP  (cytosol)
   Genes: mfun:GXM21_03645